One subsystem of 431947.7 (emmamglass/PATHGENN), a genome-scale metabolic model of Porphyromonas gingivalis ATCC 33277: 3 reactions and 4 genes.
The model file names no subsystems; reactions are grouped by the subsystem or pathway that their identifiers have in BiGG, VMH, KEGG or MetaCyc, so a group may be only a fragment of its pathway.
Gene identifiers with a prefix, such as fnu:FN1424, appear to be sequence matches in KEGG and can belong to other species.

reaction | equation | compartment | EC | gene rule | PMID
Acyl-Coa Oxidase | Hexanoyl-CoA + O2 => H2O2 + (2E)-Hexenoyl-CoA | cytosol | 1.3.3.6 | fnu:FN1424 or pgn:PGN_1172 or ctc:CTC_01387 or lbj:LBJ_1648 | -
Acyl-Coa Oxidase | Myristoyl-CoA + O2 => (2E)-Tetradecenoyl-CoA + H2O2 | cytosol | 1.3.3.6 | lbj:LBJ_1648 | -
Acyl-Coa Oxidase | O2 + Palmitoyl-CoA => (2E)-Hexadecenoyl-CoA + H2O2 | cytosol | 1.3.3.6 | lbj:LBJ_1648 | -

Genes: fnu:FN1424, pgn:PGN_1172, ctc:CTC_01387, lbj:LBJ_1648

Subsystem: fatty acid beta-oxidation II (peroxisome)